A KEGG organism pathway
Organism: Pyrococcus furiosus DSM 3638 (Prokaryotes > Archaea > Methanobacteriota > Pyrococcus) (part 1 of 4)
Projected from a reference pathway through KEGG orthologs, so not all of it need apply to this organism.

## Reaction sequence 1
Step 1: alpha-D-Glucose <=> alpha-D-Glucose 6-phosphate. alpha-D-Glucose + ADP <=> alpha-D-Glucose 6-phosphate + AMP (R09085, EC 2.7.1.147). Catalysed by ADP-dependent phosphofructokinase/glucokinase: PF0312, PF1784.
Step 2: alpha-D-Glucose 6-phosphate <=> D-Fructose 6-phosphate (R13199, EC 5.3.1.9). Catalysed by glucose-6-phosphate isomerase, archaeal: PF0196.
Step 3: D-Fructose 6-phosphate <=> D-Fructose 1,6-bisphosphate. ADP + D-Fructose 6-phosphate <=> AMP + D-Fructose 1,6-bisphosphate (R05805, EC 2.7.1.146). Catalysed by ADP-dependent phosphofructokinase/glucokinase: PF0312, PF1784.
Step 4: D-Fructose 1,6-bisphosphate <=> Glycerone phosphate + D-Glyceraldehyde 3-phosphate (R01068, EC 4.1.2.13). Catalysed by fructose 1,6-bisphosphate aldolase/phosphatase: PF0613; fructose-bisphosphate aldolase, class I: PF1956.
Step 5: Glycerone phosphate <=> D-Glyceraldehyde 3-phosphate. D-Glyceraldehyde 3-phosphate <=> Glycerone phosphate (R01015, EC 5.3.1.1). Catalysed by triosephosphate isomerase (TIM): PF1920.
Step 6: D-Glyceraldehyde 3-phosphate <=> 3-Phospho-D-glyceroyl phosphate. D-Glyceraldehyde 3-phosphate + Orthophosphate + NAD+ <=> 3-Phospho-D-glyceroyl phosphate + NADH + H+ (R01061, EC 1.2.1.59). Catalysed by glyceraldehyde-3-phosphate dehydrogenase (NAD(P)+) (phosphorylating): PF1874. Alternatively: D-Glyceraldehyde 3-phosphate + Orthophosphate + NADP+ <=> 3-Phospho-D-glyceroyl phosphate + NADPH + H+ (R01063, EC 1.2.1.59). Catalysed by glyceraldehyde-3-phosphate dehydrogenase (NAD(P)+) (phosphorylating): PF1874.
Step 7: 3-Phospho-D-glyceroyl phosphate <=> 3-Phospho-D-glycerate. ATP + 3-Phospho-D-glycerate <=> ADP + 3-Phospho-D-glyceroyl phosphate (R01512, EC 2.7.2.3). Catalysed by phosphoglycerate kinase: PF1057.
* Alternative to steps 6-7: D-Glyceraldehyde 3-phosphate <=> 3-Phospho-D-glycerate. D-Glyceraldehyde 3-phosphate + H2O + 2 Oxidized ferredoxin <=> 3-Phospho-D-glycerate + 2 H+ + 2 Reduced ferredoxin (R07159, EC 1.2.7.6). Catalysed by glyceraldehyde-3-phosphate dehydrogenase (ferredoxin): PF0464.
Step 8: 3-Phospho-D-glycerate <=> 2-Phospho-D-glycerate. 2-Phospho-D-glycerate <=> 3-Phospho-D-glycerate (R01518, EC 5.4.2.12). Catalysed by 2,3-bisphosphoglycerate-independent phosphoglycerate mutase: PF1959.
Step 9: 2-Phospho-D-glycerate <=> Phosphoenolpyruvate. 2-Phospho-D-glycerate <=> Phosphoenolpyruvate + H2O (R00658, EC 4.2.1.11). Catalysed by enolase 1/2/3: PF0215, PF1641.
Step 10: Phosphoenolpyruvate <=> Pyruvate. ATP + Pyruvate <=> ADP + Phosphoenolpyruvate (R00200, EC 2.7.1.40). Catalysed by pyruvate kinase: PF1188.

## Reaction sequence 2
Step 1: Oxaloacetate <=> Phosphoenolpyruvate. GTP + Oxaloacetate <=> GDP + Phosphoenolpyruvate + CO2 (R00431, EC 4.1.1.32). Catalysed by phosphoenolpyruvate carboxykinase (GTP): PF0289. Alternatively: ITP + Oxaloacetate <=> IDP + Phosphoenolpyruvate + CO2 (R00726, EC 4.1.1.32). Catalysed by phosphoenolpyruvate carboxykinase (GTP): PF0289.
Step 2: Phosphoenolpyruvate <=> 2-Phospho-D-glycerate. Reaction R00658 (PF0215, PF1641), as in step 9 of reaction sequence 1.
Step 3: 2-Phospho-D-glycerate <=> 3-Phospho-D-glycerate. Reaction R01518 (PF1959), as in step 8 of reaction sequence 1.
Step 4: 3-Phospho-D-glycerate <=> 3-Phospho-D-glyceroyl phosphate. Reaction R01512 (PF1057), as in step 7 of reaction sequence 1.
Step 5: 3-Phospho-D-glyceroyl phosphate <=> D-Glyceraldehyde 3-phosphate. Reaction R01061 (PF1874), as in step 6 of reaction sequence 1. Alternatively: Reaction R01063 (PF1874), as in step 6 of reaction sequence 1.
Step 6: D-Glyceraldehyde 3-phosphate <=> Glycerone phosphate. Reaction R01015 (PF1920), as in step 5 of reaction sequence 1.
Step 7: Glycerone phosphate + D-Glyceraldehyde 3-phosphate <=> D-Fructose 1,6-bisphosphate. Reaction R01068 (PF0613, PF1956), as in step 4 of reaction sequence 1.
Step 8: D-Fructose 1,6-bisphosphate <=> D-Fructose 6-phosphate. D-Fructose 1,6-bisphosphate + H2O <=> D-Fructose 6-phosphate + Orthophosphate (R00762, EC 3.1.3.11). Catalysed by fructose 1,6-bisphosphate aldolase/phosphatase: PF0613.

## Reaction sequence 3 (genes listed for only part of it)
Step 1: Acetyl-CoA <=> Acetoacetyl-CoA. 2 Acetyl-CoA <=> CoA + Acetoacetyl-CoA (R00238, EC 2.3.1.9). Catalysed by acetyl-CoA C-acetyltransferase: PF0973.
Step 2: Acetoacetyl-CoA + Acetyl-CoA <=> (S)-3-Hydroxy-3-methylglutaryl-CoA. (S)-3-Hydroxy-3-methylglutaryl-CoA + CoA <=> Acetyl-CoA + H2O + Acetoacetyl-CoA (R01978, EC 2.3.3.10). Catalysed by hydroxymethylglutaryl-CoA synthase: PF0972.
Step 3: (S)-3-Hydroxy-3-methylglutaryl-CoA <=> (R)-Mevalonate. (R)-Mevalonate + CoA + 2 NADP+ <=> (S)-3-Hydroxy-3-methylglutaryl-CoA + 2 NADPH + 2 H+ (R02082, EC 1.1.1.34). Catalysed by hydroxymethylglutaryl-CoA reductase (NADPH): PF1848.
Step 4: (R)-Mevalonate <=> (R)-5-Phosphomevalonate. ATP + (R)-Mevalonate <=> ADP + (R)-5-Phosphomevalonate (R02245, EC 2.7.1.36). Catalysed by mevalonate kinase: PF1637.
Step 5: (R)-5-Phosphomevalonate <=> trans-Anhydromevalonate 5-phosphate. (R)-5-Phosphomevalonate <=> trans-Anhydromevalonate 5-phosphate + H2O (R12894, EC 4.2.1.182). Catalysed by phosphomecalonate degydratase small subunit: PF0391; phosphomecalonate degydratase large subunit: PF0390.
Step 6: trans-Anhydromevalonate 5-phosphate <=> Isopentenyl phosphate. trans-Anhydromevalonate 5-phosphate <=> Isopentenyl phosphate + CO2 (R12895, EC 4.1.1.126). Catalysed by flavin prenyltransferase: PF0865; anhydromevalonate phosphate decarboxylase: PF1138.
Step 7: From the product of step 3: (R)-Mevalonate <=> (R)-Mevalonate 3-phosphate. Reaction R10779. No gene is listed for this step.
Step 8: (R)-Mevalonate 3-phosphate <=> (R)-Mevalonate 3,5-bisphosphate. Reaction R10780. No gene is listed for this step.
Step 9: (R)-Mevalonate 3,5-bisphosphate <=> Isopentenyl phosphate. Reaction R10781. No gene is listed for this step.
Step 10: Isopentenyl phosphate <=> Isopentenyl diphosphate. ATP + Isopentenyl phosphate <=> ADP + Isopentenyl diphosphate (R10093, EC 2.7.4.26). Catalysed by isopentenyl phosphate kinase: PF1636.
Step 11: Isopentenyl diphosphate <=> Dimethylallyl diphosphate (R01123, EC 5.3.3.2). Catalysed by isopentenyl-diphosphate Delta-isomerase: PF0856.

## Reaction sequence 4
Step 1: 3-Methyl-2-oxobutanoic acid <=> 2-Dehydropantoate. 5,10-Methylenetetrahydrofolate + 3-Methyl-2-oxobutanoic acid + H2O <=> Tetrahydrofolate + 2-Dehydropantoate (R01226, EC 2.1.2.11). Catalysed by 3-methyl-2-oxobutanoate hydroxymethyltransferase: PF1143.
Step 2: 2-Dehydropantoate <=> (R)-Pantoate. (R)-Pantoate + NADP+ <=> 2-Dehydropantoate + NADPH + H+ (R02472, EC 1.1.1.169). Catalysed by 2-dehydropantoate 2-reductase: PF1396.
Step 3: (R)-Pantoate <=> (R)-4-Phosphopantoate. ATP + (R)-Pantoate <=> ADP + (R)-4-Phosphopantoate (R09378, EC 2.7.1.169). Catalysed by pantoate kinase: PF1869.
Step 4: (R)-4-Phosphopantoate <=> D-4'-Phosphopantothenate. ATP + (R)-4-Phosphopantoate + beta-Alanine <=> AMP + Diphosphate + D-4'-Phosphopantothenate (R09379, EC 6.3.2.36). Catalysed by 4-phosphopantoate---beta-alanine ligase: PF1387.
Step 5: D-4'-Phosphopantothenate <=> (R)-4'-Phosphopantothenoyl-L-cysteine. CTP + D-4'-Phosphopantothenate + L-Cysteine <=> CMP + Diphosphate + (R)-4'-Phosphopantothenoyl-L-cysteine (R04231, EC 6.3.2.5). Catalysed by phosphopantothenoylcysteine decarboxylase / phosphopantothenate---cysteine ligase: PF1440.
Step 6: (R)-4'-Phosphopantothenoyl-L-cysteine <=> Pantetheine 4'-phosphate. (R)-4'-Phosphopantothenoyl-L-cysteine <=> Pantetheine 4'-phosphate + CO2 (R03269, EC 4.1.1.36). Catalysed by phosphopantothenoylcysteine decarboxylase / phosphopantothenate---cysteine ligase: PF1440.
Step 7: Pantetheine 4'-phosphate <=> Dephospho-CoA. ATP + Pantetheine 4'-phosphate <=> Diphosphate + Dephospho-CoA (R03035, EC 2.7.7.3). Catalysed by pantetheine-phosphate adenylyltransferase: PF1084.
Step 8: Dephospho-CoA <=> CoA. GTP + Dephospho-CoA <=> GDP + CoA (R12608, EC 2.7.1.237). Catalysed by GTP-dependent dephospho-CoA kinase: PF0254.

## Reaction sequence 5 (genes listed for only part of it)
Step 1: Uridine <=> alpha-D-Ribose 1-phosphate. Reaction R01876. No gene is listed for this step.
Step 2: New starting compound: Guanosine <=> alpha-D-Ribose 1-phosphate. Guanosine + Orthophosphate <=> Guanine + alpha-D-Ribose 1-phosphate (R02147, EC 2.4.2.15). Catalysed by guanosine phosphorylase: PF0853.
Step 3: alpha-D-Ribose 1-phosphate <=> D-Ribose 1,5-bisphosphate. ADP + alpha-D-Ribose 1-phosphate <=> AMP + D-Ribose 1,5-bisphosphate (R11535, EC 2.7.1.212). Catalysed by alpha-D-ribose-1-phosphate 5-kinase (ADP): PF1886.
Step 4: New starting compound: AMP <=> D-Ribose 1,5-bisphosphate. AMP + Orthophosphate <=> Adenine + D-Ribose 1,5-bisphosphate (R10836, EC 2.4.2.57). Catalysed by AMP phosphorylase: PF1607.
Step 5: New starting compound: CMP <=> D-Ribose 1,5-bisphosphate. CMP + Orthophosphate <=> Cytosine + D-Ribose 1,5-bisphosphate (R10837, EC 2.4.2.57). Catalysed by AMP phosphorylase: PF1607.
Step 6: New starting compound: UMP <=> D-Ribose 1,5-bisphosphate. UMP + Orthophosphate <=> Uracil + D-Ribose 1,5-bisphosphate (R10838, EC 2.4.2.57). Catalysed by AMP phosphorylase: PF1607.
Step 7: D-Ribose 1,5-bisphosphate <=> D-Ribulose 1,5-bisphosphate (R10555, EC 5.3.1.29). Catalysed by ribose 1,5-bisphosphate isomerase: PF0122.
Step 8: D-Ribulose 1,5-bisphosphate <=> 3-Phospho-D-glycerate. D-Ribulose 1,5-bisphosphate + Oxygen <=> 3-Phospho-D-glycerate + 2-Phosphoglycolate (R03140, EC 4.1.1.39). Catalysed by ribulose-bisphosphate carboxylase large chain: PF1156.
Step 9: From the product of step 7: D-Ribulose 1,5-bisphosphate <=> D-Ribulose 1-phosphate. Reaction R13090. No gene is listed for this step.
Step 10: D-Ribulose 1-phosphate <=> Glycerone phosphate. D-Ribulose 1-phosphate <=> Glycerone phosphate + Glycolaldehyde (R12696, EC 4.1.2.17). Catalysed by L-fuculose-phosphate aldolase: PF0108.

## Reaction sequence 6
Step 1: Phosphoenolpyruvate + D-Erythrose 4-phosphate <=> 2-Dehydro-3-deoxy-D-arabino-heptonate 7-phosphate. Phosphoenolpyruvate + D-Erythrose 4-phosphate + H2O <=> 2-Dehydro-3-deoxy-D-arabino-heptonate 7-phosphate + Orthophosphate (R01826, EC 2.5.1.54). Catalysed by 3-deoxy-7-phosphoheptulonate synthase: PF1690.
Step 2: 2-Dehydro-3-deoxy-D-arabino-heptonate 7-phosphate <=> 3-Dehydroquinate. 2-Dehydro-3-deoxy-D-arabino-heptonate 7-phosphate <=> 3-Dehydroquinate + Orthophosphate (R03083, EC 4.2.3.4). Catalysed by 3-dehydroquinate synthase: PF1691.
Step 3: 3-Dehydroquinate <=> 3-Dehydroshikimate. 3-Dehydroquinate <=> 3-Dehydroshikimate + H2O (R03084, EC 4.2.1.10). Catalysed by 3-dehydroquinate dehydratase I: PF1692.
Step 4: 3-Dehydroshikimate <=> Shikimate. Shikimate + NADP+ <=> 3-Dehydroshikimate + NADPH + H+ (R02413, EC 1.1.1.25). Catalysed by shikimate dehydrogenase: PF1693.
Step 5: Shikimate <=> Shikimate 3-phosphate. ATP + Shikimate <=> ADP + Shikimate 3-phosphate (R02412, EC 2.7.1.71). Catalysed by shikimate kinase: PF1694.
Step 6: Shikimate 3-phosphate <=> 5-O-(1-Carboxyvinyl)-3-phosphoshikimate. Phosphoenolpyruvate + Shikimate 3-phosphate <=> Orthophosphate + 5-O-(1-Carboxyvinyl)-3-phosphoshikimate (R03460, EC 2.5.1.19). Catalysed by 3-phosphoshikimate 1-carboxyvinyltransferase: PF1699.
Step 7: 5-O-(1-Carboxyvinyl)-3-phosphoshikimate <=> Chorismate. 5-O-(1-Carboxyvinyl)-3-phosphoshikimate <=> Chorismate + Orthophosphate (R01714, EC 4.2.3.5). Catalysed by chorismate synthase: PF1700.

## Reaction sequence 7
Step 1: Oxaloacetate + Acetyl-CoA <=> Citrate. Citrate + CoA <=> Acetyl-CoA + H2O + Oxaloacetate (R00351, EC 2.3.3.5). Catalysed by 2-methylcitrate synthase: PF0203.
Step 2: Citrate <=> Isocitrate. Citrate <=> cis-Aconitate + H2O (R01325, EC 4.2.1.3). Catalysed by aconitate hydratase A / 2-methylisocitrate dehydratase: PF0201. Then: Isocitrate <=> cis-Aconitate + H2O (R01900, EC 4.2.1.3). Catalysed by aconitate hydratase A / 2-methylisocitrate dehydratase: PF0201. Alternatively: Citrate <=> Isocitrate (R01324, EC 4.2.1.3). Catalysed by aconitate hydratase A / 2-methylisocitrate dehydratase: PF0201.
Step 3: Isocitrate <=> 2-Oxoglutarate. Isocitrate + NADP+ <=> Oxalosuccinate + NADPH + H+ (R01899, EC 1.1.1.42). Catalysed by isocitrate dehydrogenase: PF0202. Then: Oxalosuccinate <=> 2-Oxoglutarate + CO2 (R00268, EC 1.1.1.42). Catalysed by isocitrate dehydrogenase: PF0202. Alternatively: Isocitrate + NADP+ <=> 2-Oxoglutarate + CO2 + NADPH + H+ (R00267, EC 1.1.1.42). Catalysed by isocitrate dehydrogenase: PF0202.

## Reaction sequence 8
Step 1: Chorismate <=> Anthranilate. Chorismate + Ammonia <=> Anthranilate + Pyruvate + H2O (R00985, EC 4.1.3.27). Catalysed by anthranilate synthase component I: PF1709; anthranilate synthase component II: PF1708. Alternatively: Chorismate + L-Glutamine <=> Anthranilate + Pyruvate + L-Glutamate (R00986, EC 4.1.3.27). Catalysed by anthranilate synthase component I: PF1709; anthranilate synthase component II: PF1708.
Step 2: Anthranilate <=> N-(5-Phospho-D-ribosyl)anthranilate. N-(5-Phospho-D-ribosyl)anthranilate + Diphosphate <=> Anthranilate + 5-Phospho-alpha-D-ribose 1-diphosphate (R01073, EC 2.4.2.18). Catalysed by anthranilate phosphoribosyltransferase: PF1710.
Step 3: N-(5-Phospho-D-ribosyl)anthranilate <=> 1-(2-Carboxyphenylamino)-1-deoxy-D-ribulose 5-phosphate (R03509, EC 5.3.1.24). Catalysed by phosphoribosylanthranilate isomerase: PF1707.
Step 4: 1-(2-Carboxyphenylamino)-1-deoxy-D-ribulose 5-phosphate <=> Indoleglycerol phosphate. 1-(2-Carboxyphenylamino)-1-deoxy-D-ribulose 5-phosphate <=> Indoleglycerol phosphate + CO2 + H2O (R03508, EC 4.1.1.48). Catalysed by indole-3-glycerol phosphate synthase: PF1711.
Step 5: Indoleglycerol phosphate <=> L-Tryptophan. L-Serine + Indoleglycerol phosphate <=> L-Tryptophan + D-Glyceraldehyde 3-phosphate + H2O (R02722, EC 4.2.1.20). Catalysed by tryptophan synthase alpha chain: PF1705; tryptophan synthase beta chain: PF1706; tryptophan synthase beta chain: PF1592.

## Reaction sequence 9
Step 1: L-Glutamine <=> Carbamoyl phosphate. 2 ATP + L-Glutamine + HCO3- + H2O <=> 2 ADP + Orthophosphate + L-Glutamate + Carbamoyl phosphate (R00575, EC 6.3.5.5). Catalysed by carbamoyl-phosphate synthase large subunit: PF1714; carbamoyl-phosphate synthase small subunit: PF1713.
Step 2: Carbamoyl phosphate <=> N-Carbamoyl-L-aspartate. Carbamoyl phosphate + L-Aspartate <=> Orthophosphate + N-Carbamoyl-L-aspartate (R01397, EC 2.1.3.2). Catalysed by aspartate carbamoyltransferase catalytic subunit: PF0599; aspartate carbamoyltransferase regulatory subunit: PF0598.
Step 3: N-Carbamoyl-L-aspartate <=> (S)-Dihydroorotate. (S)-Dihydroorotate + H2O <=> N-Carbamoyl-L-aspartate (R01993, EC 3.5.2.3). Catalysed by dihydroorotase: PF0189.
Step 4: (S)-Dihydroorotate <=> Orotate. (S)-Dihydroorotate + NAD+ <=> Orotate + H+ + NADH (R01869, EC 1.3.1.14). Catalysed by dihydroorotate dehydrogenase electron transfer subunit: PF0188; dihydroorotate dehydrogenase (NAD+) catalytic subunit: PF1539.
Step 5: Orotate + 5-Phospho-alpha-D-ribose 1-diphosphate <=> Orotidine 5'-phosphate. Orotidine 5'-phosphate + Diphosphate <=> Orotate + 5-Phospho-alpha-D-ribose 1-diphosphate (R01870, EC 2.4.2.10). Catalysed by orotate phosphoribosyltransferase: PF1034.
Step 6: Orotidine 5'-phosphate <=> UMP. Orotidine 5'-phosphate <=> UMP + CO2 (R00965, EC 4.1.1.23). Catalysed by orotidine-5'-phosphate decarboxylase: PF1114.

## Reaction sequence 10
Step 1: L-Aspartate <=> 4-Phospho-L-aspartate. ATP + L-Aspartate <=> ADP + 4-Phospho-L-aspartate (R00480, EC 2.7.2.4). Catalysed by aspartate kinase: PF1052, PF1053.
Step 2: 4-Phospho-L-aspartate <=> L-Aspartate 4-semialdehyde. L-Aspartate 4-semialdehyde + Orthophosphate + NADP+ <=> 4-Phospho-L-aspartate + NADPH + H+ (R02291, EC 1.2.1.11). Catalysed by aspartate-semialdehyde dehydrogenase: PF1056.
Step 3: L-Aspartate 4-semialdehyde <=> L-Homoserine. L-Homoserine + NAD+ <=> L-Aspartate 4-semialdehyde + NADH + H+ (R01773, EC 1.1.1.3). Catalysed by homoserine dehydrogenase: PF1104. Alternatively: L-Homoserine + NADP+ <=> L-Aspartate 4-semialdehyde + NADPH + H+ (R01775, EC 1.1.1.3). Catalysed by homoserine dehydrogenase: PF1104.
Step 4: L-Homoserine <=> O-Phospho-L-homoserine. ATP + L-Homoserine <=> ADP + O-Phospho-L-homoserine (R01771, EC 2.7.1.39). Catalysed by homoserine kinase: PF1054.
Step 5: O-Phospho-L-homoserine <=> L-Threonine. O-Phospho-L-homoserine + H2O <=> L-Threonine + Orthophosphate (R01466, EC 4.2.3.1). Catalysed by threonine synthase: PF0031, PF1055, PF1180, PF1406, PF1639.

## Reaction sequence 11
Step 1: L-2-Aminoadipate <=> LysW-gamma-L-alpha-aminoadipate. L-2-Aminoadipate + alpha-Aminoadipate carrier protein LysW + ATP <=> LysW-gamma-L-alpha-aminoadipate + ADP + Orthophosphate (R09775, EC 6.3.2.43). Catalysed by [lysine-biosynthesis-protein LysW]---L-2-aminoadipate ligase: PF0209; alpha-aminoadipate-LysW ligase/glutamate-LysW ligase: PF1682.
Step 2: LysW-gamma-L-alpha-aminoadipate <=> LysW-gamma-L-alpha-aminoadipyl 6-phosphate. LysW-gamma-L-alpha-aminoadipate + ATP <=> LysW-gamma-L-alpha-aminoadipyl 6-phosphate + ADP (R09776, EC 2.7.2.17). Catalysed by [amino group carrier protein]-L-2-aminoadipate/L-glutamate 6-kinase: PF1684.
Step 3: LysW-gamma-L-alpha-aminoadipyl 6-phosphate <=> LysW-gamma-L-alpha-aminoadipate 6-semialdehyde. LysW-gamma-L-alpha-aminoadipyl 6-phosphate + NADPH + H+ <=> LysW-gamma-L-alpha-aminoadipate 6-semialdehyde + NADP+ + Orthophosphate (R09777, EC 1.2.1.103). Catalysed by [amino group carrier protein]-6-phospho-L-2-aminoadipate/5-phospho-L-glutamate reductase: PF1683.
Step 4: LysW-gamma-L-alpha-aminoadipate 6-semialdehyde <=> LysW-gamma-L-lysine. LysW-gamma-L-alpha-aminoadipate 6-semialdehyde + L-Glutamate <=> LysW-gamma-L-lysine + 2-Oxoglutarate (R09778, EC 2.6.1.118). Catalysed by [amino-group carrier protein]-gamma-(L-lysyl/L-ornithyl)-L-glutamate aminotransferase: PF1685.
Step 5: LysW-gamma-L-lysine <=> L-Lysine. LysW-gamma-L-lysine + H2O <=> L-Lysine + alpha-Aminoadipate carrier protein LysW (R09779, EC 3.5.1.130). Catalysed by [amino group carrier protein]-lysine/ornithine hydrolase: PF1686.

## Reaction sequence 12
Step 1: UMP <=> UDP. ATP + UMP <=> ADP + UDP (R00158, EC 2.7.4.22). Catalysed by uridylate kinase: PF1407.
Step 2: UDP <=> UTP. ATP + UDP <=> ADP + UTP (R00156, EC 2.7.4.6). Catalysed by nucleoside-diphosphate kinase: PF0931.
Step 3: UTP <=> CTP. ATP + UTP + Ammonia <=> ADP + Orthophosphate + CTP (R00571, EC 6.3.4.2). Catalysed by CTP synthase: PF1839. Alternatively: ATP + UTP + L-Glutamine + H2O <=> ADP + Orthophosphate + CTP + L-Glutamate (R00573, EC 6.3.4.2). Catalysed by CTP synthase: PF1839.
Step 4: CTP <=> CDP. ATP + CDP <=> ADP + CTP (R00570, EC 2.7.4.6). Catalysed by nucleoside-diphosphate kinase: PF0931.

## Reaction sequence 13
Step 1: GTP <=> (8S)-3',8-Cyclo-7,8-dihydroguanosine 5'-triphosphate. GTP + S-Adenosyl-L-methionine + Reduced acceptor <=> (8S)-3',8-Cyclo-7,8-dihydroguanosine 5'-triphosphate + 5'-Deoxyadenosine + L-Methionine + Acceptor (R09394, EC 4.1.99.22). Catalysed by GTP 3',8-cyclase: PF0090.
Step 2: (8S)-3',8-Cyclo-7,8-dihydroguanosine 5'-triphosphate <=> Precursor Z. (8S)-3',8-Cyclo-7,8-dihydroguanosine 5'-triphosphate + H2O <=> Precursor Z + Diphosphate (R11372, EC 4.6.1.17). Catalysed by cyclic pyranopterin monophosphate synthase: PF1854.
Step 3: Precursor Z <=> Molybdopterin. Precursor Z + 2 Thiocarboxy-[sulfur-carrier protein] <=> Molybdopterin + 2 Sulfur-carrier protein (R09395, EC 2.8.1.12). Catalysed by molybdopterin synthase catalytic subunit: PF0100.
Step 4: Molybdopterin <=> Adenylated molybdopterin. ATP + Molybdopterin <=> Diphosphate + Adenylated molybdopterin (R09726, EC 2.7.7.75). Catalysed by molybdopterin adenylyltransferase: PF0372.
Step 5: Adenylated molybdopterin <=> Molybdoenzyme molybdenum cofactor. Adenylated molybdopterin + Molybdate <=> Molybdoenzyme molybdenum cofactor + AMP + H2O (R09735, EC 2.10.1.1). Catalysed by molybdopterin molybdotransferase: PF0542, PF1783.

## Reaction sequence 14 (genes listed for only part of it)
Step 1: Glycine + NAD+ <=> ADP-5-ethyl-4-methylthiazole-2-carboxylate. NAD+ + Glycine + Hydrogen sulfide <=> Nicotinamide + ADP-5-ethyl-4-methylthiazole-2-carboxylate + 3 H2O (R12026, EC 2.4.2.59). Catalysed by sulfide-dependent adenosine diphosphate thiazole synthase: PF1530.
Step 2: ADP-5-ethyl-4-methylthiazole-2-carboxylate <=> 2-(2-Carboxy-4-methylthiazol-5-yl)ethyl phosphate. Reaction R10711. No gene is listed for this step.
Step 3: New starting compound: Aminoimidazole ribotide <=> 4-Amino-2-methyl-5-(phosphooxymethyl)pyrimidine. Aminoimidazole ribotide + S-Adenosyl-L-methionine <=> 4-Amino-2-methyl-5-(phosphooxymethyl)pyrimidine + 5'-Deoxyadenosine + L-Methionine + Formate + CO (R03472, EC 4.1.99.17). Catalysed by phosphomethylpyrimidine synthase: PF1531.
Step 4: 4-Amino-2-methyl-5-(phosphooxymethyl)pyrimidine <=> 4-Amino-5-hydroxymethyl-2-methylpyrimidine diphosphate. ATP + 4-Amino-2-methyl-5-(phosphooxymethyl)pyrimidine <=> ADP + 4-Amino-5-hydroxymethyl-2-methylpyrimidine diphosphate (R04509, EC 2.7.4.7). Catalysed by hydroxymethylpyrimidine kinase / phosphomethylpyrimidine kinase / thiamine-phosphate diphosphorylase: PF1333.
Step 5: 4-Amino-5-hydroxymethyl-2-methylpyrimidine diphosphate + 2-(2-Carboxy-4-methylthiazol-5-yl)ethyl phosphate <=> Thiamin monophosphate. 4-Amino-5-hydroxymethyl-2-methylpyrimidine diphosphate + 2-(2-Carboxy-4-methylthiazol-5-yl)ethyl phosphate <=> Thiamin monophosphate + Diphosphate + CO2 (R10712, EC 2.5.1.3). Catalysed by thiamine-phosphate pyrophosphorylase: PF1334; hydroxymethylpyrimidine kinase / phosphomethylpyrimidine kinase / thiamine-phosphate diphosphorylase: PF1333.
Step 6: Thiamin monophosphate <=> Thiamin diphosphate. ATP + Thiamin monophosphate <=> ADP + Thiamin diphosphate (R00617, EC 2.7.4.16). Catalysed by thiamine-monophosphate kinase: PF1877.

## Reaction sequence 15
Step 1: IMP <=> N6-(1,2-Dicarboxyethyl)-AMP. GTP + IMP + L-Aspartate <=> GDP + Orthophosphate + N6-(1,2-Dicarboxyethyl)-AMP (R01135, EC 6.3.4.4). Catalysed by adenylosuccinate synthase: PF0308.
Step 2: N6-(1,2-Dicarboxyethyl)-AMP <=> AMP. N6-(1,2-Dicarboxyethyl)-AMP <=> Fumarate + AMP (R01083, EC 4.3.2.2). Catalysed by adenylosuccinate lyase: PF0667.
Step 3: AMP <=> ADP. ATP + AMP <=> 2 ADP (R00127, EC 2.7.4.3). Catalysed by adenylate kinase: PF1045, PF1800; adenylate kinase: PF1134.
Step 4: ADP <=> ATP. ATP + NDP <=> ADP + Nucleoside triphosphate (R00331, EC 2.7.4.6). Catalysed by nucleoside-diphosphate kinase: PF0931.

## Reaction sequence 16
Step 1: L-Arginine <=> Agmatine. L-Arginine <=> Agmatine + CO2 (R00566, EC 4.1.1.19). Catalysed by arginine decarboxylase: PF1623.
Step 2: Agmatine <=> Putrescine. Agmatine + H2O <=> Putrescine + Urea (R01157, EC 3.5.3.11). Catalysed by agmatinase: PF0499, PF1957.
Step 3: New starting compound: S-Adenosyl-L-methionine <=> S-Adenosylmethioninamine. S-Adenosyl-L-methionine + H+ <=> S-Adenosylmethioninamine + CO2 (R00178, EC 4.1.1.50). Catalysed by S-adenosylmethionine decarboxylase: PF1930.
Step 4: S-Adenosylmethioninamine + Putrescine <=> Spermidine. S-Adenosylmethioninamine + Putrescine <=> 5'-Methylthioadenosine + Spermidine (R01920, EC 2.5.1.16). Catalysed by spermidine synthase: PF0127.

## Reaction sequence 17
Step 1: 3-Methyl-2-oxobutanoic acid + Acetyl-CoA <=> alpha-Isopropylmalate. alpha-Isopropylmalate + CoA <=> Acetyl-CoA + 3-Methyl-2-oxobutanoic acid + H2O (R01213, EC 2.3.3.13). Catalysed by 2-isopropylmalate synthase: PF0937, PF0941, PF1678.
Step 2: alpha-Isopropylmalate => (2R,3S)-3-Isopropylmalate. alpha-Isopropylmalate <=> 2-Isopropylmaleate + H2O (R03968, EC 4.2.1.33). Catalysed by 3-isopropylmalate/(R)-2-methylmalate dehydratase large subunit: PF0938, PF1679; 3-isopropylmalate/(R)-2-methylmalate dehydratase small subunit: PF0939, PF1680. Then: (2R,3S)-3-Isopropylmalate <=> 2-Isopropylmaleate + H2O (R04001, EC 4.2.1.33). Catalysed by 3-isopropylmalate/(R)-2-methylmalate dehydratase large subunit: PF0938, PF1679; 3-isopropylmalate/(R)-2-methylmalate dehydratase small subunit: PF0939, PF1680.
Step 3: (2R,3S)-3-Isopropylmalate <=> 4-Methyl-2-oxopentanoate. (2R,3S)-3-Isopropylmalate + NAD+ <=> (2S)-2-Isopropyl-3-oxosuccinate + NADH + H+ (R04426, EC 1.1.1.85). Catalysed by 3-isopropylmalate dehydrogenase: PF0940. Then: 4-Methyl-2-oxopentanoate + CO2 <=> (2S)-2-Isopropyl-3-oxosuccinate (R01652). Non-enzymatic.

## Reaction sequence 18 (genes listed for only part of it)
Step 1: D-Glucose 1-phosphate <=> UDP-glucose. UTP + D-Glucose 1-phosphate <=> Diphosphate + UDP-glucose (R00289, EC 2.7.7.9). Catalysed by UTP--glucose-1-phosphate uridylyltransferase: PF0770, PF1356.
Step 2: UDP-glucose <=> Amylose. UDP-glucose + Amylose <=> UDP + Amylose (R00292, EC 2.4.1.242). Catalysed by glycogen synthase: PF2044.
Step 3: From the substrate of step 1: D-Glucose 1-phosphate <=> ADP-glucose. Reaction R00948. No gene is listed for this step.
Step 4: ADP-glucose <=> Amylose. ADP-glucose + Amylose <=> ADP + Amylose (R02421, EC 2.4.1.242). Catalysed by glycogen synthase: PF2044.
Step 5: Amylose <=> Starch (R02110, EC 2.4.1.18). Catalysed by 1,4-alpha-glucan branching enzyme: PF1393.

## Reaction sequence 19
Step 1: D-Fructose 6-phosphate <=> D-Glucosamine 6-phosphate. L-Glutamine + D-Fructose 6-phosphate <=> L-Glutamate + D-Glucosamine 6-phosphate (R00768, EC 2.6.1.16). Catalysed by glutamine---fructose-6-phosphate transaminase (isomerizing): PF0157, PF0362.
Step 2: D-Glucosamine 6-phosphate <=> alpha-D-Glucosamine 1-phosphate. alpha-D-Glucosamine 1-phosphate <=> D-Glucosamine 6-phosphate (R02060, EC 5.4.2.10). Catalysed by phosphoglucosamine mutase: PF0861.
Step 3: alpha-D-Glucosamine 1-phosphate <=> N-Acetyl-alpha-D-glucosamine 1-phosphate. Acetyl-CoA + alpha-D-Glucosamine 1-phosphate <=> CoA + N-Acetyl-alpha-D-glucosamine 1-phosphate (R05332, EC 2.3.1.157). Catalysed by UDP-N-acetylglucosamine diphosphorylase / glucose-1-phosphate thymidylyltransferase / UDP-N-acetylgalactosamine diphosphorylase / glucosamine-1-phosphate N-acetyltransferase / galactosamine-1-phosphate N-acetyltransferase: PF0235.
Step 4: N-Acetyl-alpha-D-glucosamine 1-phosphate <=> UDP-N-acetyl-alpha-D-glucosamine. UTP + N-Acetyl-alpha-D-glucosamine 1-phosphate <=> Diphosphate + UDP-N-acetyl-alpha-D-glucosamine (R00416, EC 2.7.7.23). Catalysed by UDP-N-acetylglucosamine diphosphorylase / glucose-1-phosphate thymidylyltransferase / UDP-N-acetylgalactosamine diphosphorylase / glucosamine-1-phosphate N-acetyltransferase / galactosamine-1-phosphate N-acetyltransferase: PF0235.

## Reaction sequence 20
Step 1: 5-(2-Hydroxyethyl)-4-methylthiazole <=> 4-Methyl-5-(2-phosphooxyethyl)thiazole. ATP + 5-(2-Hydroxyethyl)-4-methylthiazole <=> ADP + 4-Methyl-5-(2-phosphooxyethyl)thiazole (R04448, EC 2.7.1.50). Catalysed by hydroxyethylthiazole kinase: PF1335.
Step 2: New starting compound: 4-Amino-5-hydroxymethyl-2-methylpyrimidine <=> 4-Amino-2-methyl-5-(phosphooxymethyl)pyrimidine. ATP + 4-Amino-5-hydroxymethyl-2-methylpyrimidine <=> ADP + 4-Amino-2-methyl-5-(phosphooxymethyl)pyrimidine (R03471, EC 2.7.1.49). Catalysed by hydroxymethylpyrimidine kinase / phosphomethylpyrimidine kinase / thiamine-phosphate diphosphorylase: PF1333.
Step 3: 4-Amino-2-methyl-5-(phosphooxymethyl)pyrimidine <=> 4-Amino-5-hydroxymethyl-2-methylpyrimidine diphosphate. Reaction R04509 (PF1333), as in step 4 of reaction sequence 14.
Step 4: 4-Amino-5-hydroxymethyl-2-methylpyrimidine diphosphate + 4-Methyl-5-(2-phosphooxyethyl)thiazole <=> Thiamin monophosphate. 4-Amino-5-hydroxymethyl-2-methylpyrimidine diphosphate + 4-Methyl-5-(2-phosphooxyethyl)thiazole <=> Diphosphate + Thiamin monophosphate (R03223, EC 2.5.1.3). Catalysed by thiamine-phosphate pyrophosphorylase: PF1334; hydroxymethylpyrimidine kinase / phosphomethylpyrimidine kinase / thiamine-phosphate diphosphorylase: PF1333.

## Reaction sequence 21
Step 1: 3-Phospho-D-glycerate <=> 3-Phosphonooxypyruvate. 3-Phospho-D-glycerate + NAD+ <=> 3-Phosphonooxypyruvate + NADH + H+ (R01513, EC 1.1.1.95). Catalysed by D-3-phosphoglycerate dehydrogenase / 2-oxoglutarate reductase: PF1394.

Name of this pathway: Metabolic pathways - Pyrococcus furiosus DSM 3638
KEGG pathway pfu01100
Class: Pathway map
